One subsystem of Lactobacillus reuteri strain P43 (Tjmoutinho/Lactobacillus), a genome-scale metabolic model of Limosilactobacillus reuteri: 9 reactions and 1 gene.
The model file names no subsystems; reactions are grouped by the subsystem or pathway that their identifiers have in BiGG, VMH, KEGG or MetaCyc, so a group may be only a fragment of its pathway.

reaction | equation | compartment | EC | gene rule | PMID
Dodecanoyl-[acyl-carrier protein]:malonyl-CoA C-acyltransferase(decarboxylating, oxoacyl- and enoyl-reducing) | NADH + 2 H+ + (2E)-Dodecenoyl-[acp] => NAD + Dodecanoyl-ACP | cytosol | 1.3.1.9, 2.3.1.86 | 1598_._179_._peg_._2063 | -
Decanoyl-[acyl-carrier protein]:malonyl-CoA C-acyltransferase(decarboxylating, oxoacyl- and enoyl-reducing) | NADH + 2 H+ + (2E)-Decenoyl-[acp] => NAD + Decanoyl-ACP | cytosol | 1.3.1.9, 2.3.1.86 | 1598_._179_._peg_._2063 | -
Butyryl-[acyl-carrier protein]:malonyl-CoA C-acyltransferase(decarboxylating, oxoacyl- and enoyl-reducing) | NADH + 2 H+ + But-2-enoyl-[acyl-carrier protein] => NAD + Butyryl-ACP | cytosol | 1.3.1.9, 2.3.1.86 | 1598_._179_._peg_._2063 | -
rxn07579 | NADH + H+ + (2E)-Octadecenoyl-[acp] <=> NAD + Stearoyl-[acyl-carrier protein] | cytosol | 1.3.1.-, 1.3.1.9 | 1598_._179_._peg_._2063 | -
Octanoyl-[acyl-carrier protein]:malonyl-CoA C-acyltransferase(decarboxylating, oxoacyl- and enoyl-reducing) | NADH + H+ + (2E)-Octenoyl-[acp] => NAD + Octanoyl-ACP | cytosol | 1.3.1.9, 2.3.1.86 | 1598_._179_._peg_._2063 | -
Hexadecanoyl-[acyl-carrier protein]:malonyl-CoA C-acyltransferase(decarboxylating, oxoacyl- and enoyl-reducing) | NADH + H+ + (2E)-Hexadecenoyl-[acp] => NAD + hexadecanoyl-acp | cytosol | 1.3.1.9, 2.3.1.86 | 1598_._179_._peg_._2063 | -
Tetradecanoyl-[acyl-carrier protein]:malonyl-CoA C-acyltransferase(decarboxylating, oxoacyl- and enoyl-reducing) | NADH + 2 H+ + (2E)-Tetradecenoyl-[acp] => NAD + Myristoyl-ACP | cytosol | 1.3.1.9, 2.3.1.86 | 1598_._179_._peg_._2063 | -
Hexanoyl-[acyl-carrier protein]:malonyl-CoA C-acyltransferase(decarboxylating, oxoacyl- and enoyl-reducing) | NADH + H+ + (2E)-Hexenoyl-[acp] => NAD + Hexanoyl-ACP | cytosol | 1.3.1.9, 2.3.1.86 | 1598_._179_._peg_._2063 | -
FabH | CoA + CO2 + Acetoacetyl-ACP => Acetyl-CoA + Malonyl-acyl-carrierprotein- | cytosol | 2.3.1.180 | - | -

Subsystem: Fatty acid biosynthesis